AGORA2 Acinetobacter baumannii Naval 2: Tetrahydrobiopterin metabolism
Organism: Acinetobacter baumannii Naval 2
3 reactions and 3 genes.

reaction | equation | compartment | EC | gene rule | PMID
6, 7-Dihydropteridine Reductase | 6,7-dihydrobiopterin + H+ + NADH → NAD+ + 5,6,7,8-tetrahydrobiopterin | cytosol | 1.5.1.34 | ACINNAV2_RS08415 or ACINNAV2_RS16455 | -
GTP Cyclohydrolase I | GTP + H2O → 7,8-dihydroneopterin 3-triphosphate(4-) + Formate + H+ | cytosol | 3.5.4.16 | 903922.3.1419_1.peg | -
NADPH:6, 7-Dihydropteridine Oxidoreductase Ec:1.5.1.34 | 6,7-dihydrobiopterin + H+ + NADPH → NADP+ + 5,6,7,8-tetrahydrobiopterin | cytosol | - | ACINNAV2_RS16455 or ACINNAV2_RS08415 | -

Genes: ACINNAV2_RS08415, ACINNAV2_RS16455, 903922.3.1419_1.peg